De Novo Triacylglycerol Biosynthesis TG(8:0/21:0/a-21:0) (SMP0037324, PW038227)

Organism: Homo sapiens
Category: Metabolic

Summary
A triglyceride (TG, triacylglycerol, TAG, or triacylglyceride) is an ester derived from glycerol and three fatty acids. Triglycerides are the main constituents of body fat in humans and other animals, as well as vegetable fat. They are also present in the blood to enable the bidirectional transference of adipose fat and blood glucose from the liver, and are a major component of human skin oils. (Wikipedia) De novo biosynthesis of triglycerides is also known as the phosphatidic acid pathway, and it is mainly associated with the liver and adipose tissue. All membrane-localized enzymes are coloured dark green in the image. First, dihydroxyacetone phosphate (or glycerone phosphate) from glycolysis is used by the cytosolic enzyme glycerol-3-phosphate dehydrogenase [NAD(+)] to synthesize sn-glycerol 3-phosphate. Second, the mitochondrial outer membrane enzyme glycerol-3-phosphate acyltransferase esterifies an acyl-group to the sn-1 position of sn-glycerol 3-phosphate to form 1-acyl-sn-glycerol 3-phosphate (lysophosphatidic acid or LPA). The next three steps are localized to the endoplasmic reticulum membrane. The enzyme 1-acyl-sn-glycerol-3-phosphate acyltransferase converts LPA into phosphatidic acid (1,2-diacyl-sn-glycerol 3-phosphate) by esterifying an acyl-group to the sn-2 position of the glycerol backbone. Next, magnesium-dependent phosphatidate phosphatase catalyzes the conversion of phosphatidic acid into diacylglycerol. Last, the enzyme diacylglycerol O-acyltransferase synthesizes triacylglycerol from diacylglycerol and a fatty acyl-CoA.

Steps
1. NADH + Dihydroxyacetone phosphate + Hydrogen Ion => NAD + Glycerol 3-phosphate; catalysed by Glycerol-3-phosphate dehydrogenase [NAD(+)], cytoplasmic (GPD1)
2. Octanoyl-CoA + Glycerol 3-phosphate => Coenzyme A + LPA(8:0/0:0); catalysed by Glycerol-3-phosphate acyltransferase 1, mitochondrial (GPAM)
3. LPA(8:0/0:0) + Heneicosanoyl-CoA => Coenzyme A + PA(8:0/21:0); catalysed by 1-acyl-sn-glycerol-3-phosphate acyltransferase alpha (AGPAT1)
4. PA(8:0/21:0) + Water => Phosphate + DG(8:0/21:0/0:0); catalysed by Phosphatidate phosphatase LPIN1 (LPIN1)
5. Anteisoheneicosanoyl-CoA + DG(8:0/21:0/0:0) => Coenzyme A + TG(8:0/21:0/a-21:0); catalysed by Diacylglycerol O-acyltransferase 1 (DGAT1)

Linked pathways
Glycolysis via Dihydroxyacetone phosphate

Proteins
Glycerol-3-phosphate acyltransferase 1, mitochondrial (GPAM, Q9HCL2); Glycerol-3-phosphate dehydrogenase [NAD(+)], cytoplasmic (GPD1, P21695); 1-acyl-sn-glycerol-3-phosphate acyltransferase alpha (AGPAT1, Q99943); Diacylglycerol O-acyltransferase 1 (DGAT1, O75907); Phosphatidate phosphatase LPIN1 (LPIN1, Q14693)

Metabolites
Anteisoheneicosanoyl-CoA; Coenzyme A; DG(8:0/21:0/0:0); Dihydroxyacetone phosphate; Glycerol 3-phosphate; Heneicosanoyl-CoA; Hydrogen Ion; LPA(8:0/0:0); NAD; NADH; Octanoyl-CoA; PA(8:0/21:0); Phosphate; TG(8:0/21:0/a-21:0); Water

References
PMID 18238778, PMID 21873652, PMID 16214399, PMID 8944226, PMID 24549054, PMID 7772607, PMID 14702039, PMID 17974005